One subsystem of Methylobacterium_sp__Leaf92_SEED_model (roschlec/phdproject), a genome-scale metabolic model of Methylobacterium sp. Leaf92: 6 reactions and 1 gene.
The model file names no subsystems; reactions are grouped by the subsystem or pathway that their identifiers have in BiGG, VMH, KEGG or MetaCyc, so a group may be only a fragment of its pathway.

1. S Adenosyl L methionine 3 4 dihydroxy trans cinnamate 3 O methyltransferase, EC 2.1.1.68
   S-Adenosyl-L-methionine + Caffeate <-> S-Adenosyl-homocysteine + H+ + Ferulate  (cytosol_0)
   Genes: fig|1736248.4.peg.785

2. S adenosyl L methionine 3 4 dihydroxy trans cinnamate 3 O methyltransferase, EC 2.1.1.68
   S-Adenosyl-L-methionine + 5-Hydroxyconiferaldehyde <-> S-Adenosyl-homocysteine + H+ + Sinapaldehyde  (cytosol_0)
   Genes: fig|1736248.4.peg.785

3. S Adenosyl L methionine 3 4 dihydroxy trans cinnamate 3 O methyltransferase, EC 2.1.1.68
   S-Adenosyl-L-methionine + 5-Hydroxyferulate <-> S-Adenosyl-homocysteine + H+ + Sinapate  (cytosol_0)
   Genes: fig|1736248.4.peg.785

4. S adenosyl L methionine 3 4 dihydroxy trans cinnamate 3 O methyltransferase, EC 2.1.1.68
   S-Adenosyl-L-methionine + 5-Hydroxyconiferyl alcohol <-> S-Adenosyl-homocysteine + H+ + Sinapyl alcohol  (cytosol_0)
   Genes: fig|1736248.4.peg.785

5. S adenosyl L methionine 3 4 dihydroxy trans cinnamate 3 O methyltransferase, EC 2.1.1.68
   S-Adenosyl-L-methionine + Caffeyl alcohol <-> S-Adenosyl-homocysteine + H+ + Coniferol  (cytosol_0)
   Genes: fig|1736248.4.peg.785

6. caffeic aldehyde:3,4-dihydroxy-trans-cinnamate 3-O-methyltransferase, EC 2.1.1.68
   S-Adenosyl-L-methionine + Caffeyl aldehyde <-> S-Adenosyl-homocysteine + H+ + Ferulaldehyde  (cytosol_0)
   Genes: fig|1736248.4.peg.785

Subsystem: Phenylpropanoid biosynthesis